A KEGG organism pathway
Organism: Enterobacter sichuanensis (Prokaryotes > Bacteria > Enterobacteria > Enterobacter) (part 6 of 10)
The steps and any description are KEGG's general ones. This genome's genes are matched to them by orthology.

[Reaction sequence 88 (genes listed for only part of it)]
(13) (3S)-Citryl-CoA <=> Oxaloacetate + Acetyl-CoA. Reaction R00354. No gene is listed for this step.

[Reaction sequence 89 (genes listed for only part of it)]
(1) CO2 + D-Ribulose 1,5-bisphosphate <=> 3-Phospho-D-glycerate. Reaction R00024. No gene is listed for this step.
(2) 3-Phospho-D-glycerate <=> 3-Phospho-D-glyceroyl phosphate. Reaction R01512 (C1N69_18900), as in step 7 of reaction sequence 12.
(3) 3-Phospho-D-glyceroyl phosphate <=> D-Glyceraldehyde 3-phosphate. Reaction R01061 (C1N69_09040, gap), as in step 6 of reaction sequence 12.
(4) D-Glyceraldehyde 3-phosphate <=> Glycerone phosphate. Reaction R01015 (C1N69_22545), as in step 5 of reaction sequence 12.
(5) D-Glyceraldehyde 3-phosphate + Glycerone phosphate <=> D-Fructose 1,6-bisphosphate. Reaction R01068 (C1N69_01695, C1N69_18895, C1N69_15140), as in step 4 of reaction sequence 12.
(6) D-Fructose 1,6-bisphosphate <=> D-Fructose 6-phosphate. Reaction R00762 (glpX, C1N69_02385), as in step 8 of reaction sequence 24.
(7) D-Fructose 6-phosphate + D-Glyceraldehyde 3-phosphate <=> D-Erythrose 4-phosphate + D-Xylulose 5-phosphate. Reaction R01067 (C1N69_15905, C1N69_15910, tkt), as in step 8 of reaction sequence 6.
(8) D-Erythrose 4-phosphate + Glycerone phosphate <=> Sedoheptulose 1,7-bisphosphate. Sedoheptulose 1,7-bisphosphate <=> Glycerone phosphate + D-Erythrose 4-phosphate (R01829, EC 4.1.2.13). Catalysed by fructose-bisphosphate aldolase, class II: C1N69_01695, C1N69_18895; fructose-bisphosphate aldolase, class I: C1N69_15140.
(9) From the product of step 7: D-Erythrose 4-phosphate + D-Fructose 6-phosphate <=> Sedoheptulose 7-phosphate + D-Glyceraldehyde 3-phosphate. Reaction R08575 (tal), as in step 7 of reaction sequence 6.
(10) From the product of step 8: Sedoheptulose 1,7-bisphosphate <=> Sedoheptulose 7-phosphate. Reaction R01845. No gene is listed for this step.
(11) Sedoheptulose 7-phosphate + D-Glyceraldehyde 3-phosphate <=> D-Ribose 5-phosphate + D-Xylulose 5-phosphate. Reaction R01641 (C1N69_15905, C1N69_15910, tkt), as in step 6 of reaction sequence 6.
(12) D-Ribose 5-phosphate <=> D-Ribulose 5-phosphate. Reaction R01056 (C1N69_18870), as in step 5 of reaction sequence 6.
(13) From the product of step 11: D-Xylulose 5-phosphate <=> D-Ribulose 5-phosphate. Reaction R01529 (C1N69_21315), as in step 4 of reaction sequence 6.
(14) D-Ribulose 5-phosphate <=> D-Ribulose 1,5-bisphosphate. ATP + D-Ribulose 5-phosphate <=> ADP + D-Ribulose 1,5-bisphosphate (R01523, EC 2.7.1.19). Catalysed by phosphoribulokinase: C1N69_21235.

[Reaction sequence 90 (genes listed for only part of it)]
(1) Oxaloacetate + Acetyl-CoA <=> Citrate. Reaction R00351 (gltA), as in step 1 of reaction sequence 4.
(2) Citrate <=> cis-Aconitate. Reaction R01325 (acnB, acnA), as in step 2 of reaction sequence 4.
(3) cis-Aconitate <=> Isocitrate. Reaction R01900 (acnB, acnA), as in step 2 of reaction sequence 4.
(4) Isocitrate <=> Oxalosuccinate. Reaction R01899 (C1N69_08925), as in step 3 of reaction sequence 4.
(5) Oxalosuccinate <=> 2-Oxoglutarate. Reaction R00268 (C1N69_08925), as in step 3 of reaction sequence 4.
(6) 2-Oxoglutarate <=> L-Glutamate. L-Glutamate + NADP+ + H2O <=> 2-Oxoglutarate + Ammonia + NADPH + H+ (R00248, EC 1.4.1.13, 1.4.1.4). Catalysed by glutamate dehydrogenase (NADP+): C1N69_09100; glutamate synthase (NADPH) large chain: C1N69_20535; glutamate synthase (NADPH) small chain: C1N69_20540.
(7) L-Glutamate <=> L-threo-3-Methylaspartate. L-threo-3-Methylaspartate <=> L-Glutamate (R00262, EC 5.4.99.1). Catalysed by methylaspartate mutase sigma subunit: C1N69_07915; methylaspartate mutase epsilon subunit: C1N69_07905.
(8) L-threo-3-Methylaspartate <=> Mesaconate. L-threo-3-Methylaspartate <=> Mesaconate + Ammonia (R03696, EC 4.3.1.2). Catalysed by methylaspartate ammonia-lyase: C1N69_07900.
(9) Mesaconate <=> 2-Methylfumaryl-CoA. Reaction R10904. No gene is listed for this step.
(10) 2-Methylfumaryl-CoA <=> L-erythro-3-Methylmalyl-CoA. Reaction R05076. No gene is listed for this step.
(11) L-erythro-3-Methylmalyl-CoA <=> Glyoxylate. Reaction R00934. No gene is listed for this step.
(12) Glyoxylate + Acetyl-CoA <=> L-Malyl-CoA. Reaction R00473. No gene is listed for this step.
(13) L-Malyl-CoA <=> (S)-Malate. Reaction R10612. No gene is listed for this step.
(14) (S)-Malate <=> Oxaloacetate. Reaction R00342 (C1N69_20590), as in step 10 of reaction sequence 4.

[Reaction sequence 91 (genes listed for only part of it)]
(1) Uroporphyrinogen III <=> Precorrin 2. Reaction R03194 (cobA, C1N69_22150), as in step 6 of reaction sequence 25.
(2) Precorrin 2 <=> Precorrin 3A. S-Adenosyl-L-methionine + Precorrin 2 <=> S-Adenosyl-L-homocysteine + Precorrin 3A + H+ (R03948, EC 2.1.1.130). Catalysed by precorrin-2/cobalt-factor-2 C20-methyltransferase: C1N69_07995.
(3) Precorrin 3A <=> Precorrin 3B. Reaction R05217. No gene is listed for this step.
(4) Precorrin 3B <=> Precorrin 4. S-Adenosyl-L-methionine + Precorrin 3B <=> S-Adenosyl-L-homocysteine + Precorrin 4 (R05180, EC 2.1.1.131). Catalysed by precorrin-3B C17-methyltransferase / cobalt-factor III methyltransferase: cobJ.
(5) Precorrin 4 <=> Precorrin 5. S-Adenosyl-L-methionine + Precorrin 4 <=> S-Adenosyl-L-homocysteine + Precorrin 5 (R05181, EC 2.1.1.133). Catalysed by precorrin-4/cobalt-precorrin-4 C11-methyltransferase: cbiF.
(6) Precorrin 5 <=> Precorrin 6X. Reaction R05219. No gene is listed for this step.
(7) Precorrin 6X <=> Precorrin 6Y. Precorrin 6Y + NADP+ <=> Precorrin 6X + NADPH + H+ (R05150, EC 1.3.1.54). Catalysed by precorrin-6A/cobalt-precorrin-6A reductase: C1N69_07985.
(8) Precorrin 6Y <=> Precorrin 8X. Reaction R05149. No gene is listed for this step.
(9) Precorrin 8X <=> Hydrogenobyrinate (R05177, EC 5.4.99.61). Catalysed by precorrin-8X/cobalt-precorrin-8 methylmutase: C1N69_07950.
(10) Hydrogenobyrinate <=> Hydrogenobyrinate a,c diamide. Hydrogenobyrinate + 2 L-Glutamine + 2 ATP + 2 H2O <=> Hydrogenobyrinate a,c diamide + 2 Orthophosphate + 2 L-Glutamate + 2 ADP (R05224, EC 6.3.5.9). Catalysed by cobyrinic acid a,c-diamide synthase: C1N69_07940.
(11) Hydrogenobyrinate a,c diamide <=> Cob(II)yrinate a,c diamide. Reaction R05227. No gene is listed for this step.

[Reaction sequence 92 (genes listed for only part of it)]
(1) Oxaloacetate + Propanoyl-CoA <=> 2-Methylcitrate. Reaction R00931. No gene is listed for this step.
(2) 2-Methylcitrate <=> 2-Methyl-trans-aconitate. Reaction R11263. No gene is listed for this step.
(3) 2-Methyl-trans-aconitate <=> (Z)-But-2-ene-1,2,3-tricarboxylate. Reaction R11264. No gene is listed for this step.
(4) (Z)-But-2-ene-1,2,3-tricarboxylate <=> (2S,3R)-3-Hydroxybutane-1,2,3-tricarboxylate. (2S,3R)-3-Hydroxybutane-1,2,3-tricarboxylate <=> (Z)-But-2-ene-1,2,3-tricarboxylate + H2O (R04425, EC 4.2.1.99). Catalysed by aconitate hydratase 2 / 2-methylisocitrate dehydratase: acnB; aconitate hydratase A / 2-methylisocitrate dehydratase: acnA.
(5) (2S,3R)-3-Hydroxybutane-1,2,3-tricarboxylate <=> Succinate. (2S,3R)-3-Hydroxybutane-1,2,3-tricarboxylate <=> Pyruvate + Succinate (R00409, EC 4.1.3.30). Catalysed by isocitrate/methylisocitrate lyase: C1N69_01205.
(6) Succinate <=> Fumarate. Reaction R02164 (C1N69_06400, sdhB, C1N69_06390, C1N69_06395, C1N69_01975, C1N69_01970, C1N69_01965, C1N69_01960), as in step 8 of reaction sequence 4.
(7) Fumarate <=> (S)-Malate. Reaction R01082 (C1N69_09640, C1N69_07875, C1N69_09970, C1N69_14355, fumC), as in step 9 of reaction sequence 4.
(8) (S)-Malate <=> Oxaloacetate. Reaction R00342 (C1N69_20590), as in step 10 of reaction sequence 4. Alternatively: Reaction R00361 (mqo), as in step 10 of reaction sequence 4.

[Reaction sequence 93 (genes listed for only part of it)]
(1) Xanthine <=> Urate. Reaction R02103 or R02107. No gene is listed for this step.
(2) Urate <=> 5-Hydroxyisourate. Urate + NADH + H+ + Oxygen <=> 5-Hydroxyisourate + NAD+ + H2O (R09514, EC 1.14.13.113). Catalysed by FAD-dependent urate hydroxylase: hpxO (C1N69_08055).
(3) 5-Hydroxyisourate <=> 5-Hydroxy-2-oxo-4-ureido-2,5-dihydro-1H-imidazole-5-carboxylate. 5-Hydroxyisourate + H2O <=> 5-Hydroxy-2-oxo-4-ureido-2,5-dihydro-1H-imidazole-5-carboxylate (R06601, EC 3.5.2.17). Catalysed by 5-hydroxyisourate hydrolase: uraH (C1N69_08065).
(4) 5-Hydroxy-2-oxo-4-ureido-2,5-dihydro-1H-imidazole-5-carboxylate <=> (S)-Allantoin. 5-Hydroxy-2-oxo-4-ureido-2,5-dihydro-1H-imidazole-5-carboxylate <=> (S)-Allantoin + CO2 (R06604, EC 4.1.1.97). Catalysed by 2-oxo-4-hydroxy-4-carboxy-5-ureidoimidazoline decarboxylase: uraD (C1N69_08060).
(5) (S)-Allantoin <=> Allantoate. (S)-Allantoin + H2O <=> Allantoate (R02425, EC 3.5.2.5). Catalysed by allantoinase: puuE (C1N69_08090).
(6) Allantoate <=> Urea. Reaction R02422. No gene is listed for this step.

[Reaction sequence 94 (genes listed for only part of it)]
(1) L-Methionine <=> S-Adenosyl-L-methionine. Reaction R00177 (metK), as in step 1 of reaction sequence 8.
(2) S-Adenosyl-L-methionine <=> S-Adenosyl-L-homocysteine. Reaction R10404. No gene is listed for this step.
(3) S-Adenosyl-L-homocysteine <=> S-Ribosyl-L-homocysteine. S-Adenosyl-L-homocysteine + H2O <=> S-Ribosyl-L-homocysteine + Adenine (R00194, EC 3.2.2.9). Catalysed by adenosylhomocysteine nucleosidase: C1N69_03900.
(4) S-Ribosyl-L-homocysteine <=> L-Homocysteine. S-Ribosyl-L-homocysteine <=> (S)-4,5-Dihydroxypentane-2,3-dione + L-Homocysteine (R01291, EC 4.4.1.21). Catalysed by S-ribosylhomocysteine lyase: C1N69_17835.
(5) L-Homocysteine <=> L-Cystathionine. Reaction R10305. No gene is listed for this step.
(6) L-Cystathionine <=> L-Cysteine. Reaction R01001 (C1N69_09615), as in step 2 of reaction sequence 80.

[Reaction sequence 95 (genes listed for only part of it)]
(1) L-Lysine <=> Cadaverine. L-Lysine <=> Cadaverine + CO2 (R00462, EC 4.1.1.18). Catalysed by lysine decarboxylase: C1N69_04025.
(2) Cadaverine <=> 5-Aminopentanal. Cadaverine + 2-Oxoglutarate <=> 5-Aminopentanal + L-Glutamate (R12214, EC 2.6.1.82). Catalysed by putrescine aminotransferase: ygjG (C1N69_19865).
(3) 5-Aminopentanal <=> 5-Aminopentanoate. 5-Aminopentanal + NAD+ + H2O <=> 5-Aminopentanoate + NADH + H+ (R12215, EC 1.2.1.19). Catalysed by aminobutyraldehyde dehydrogenase: patD (C1N69_11995).
(4) 5-Aminopentanoate <=> 5-Oxopentanoate. Reaction R02274. No gene is listed for this step.
(5) 5-Oxopentanoate <=> Glutarate. 5-Oxopentanoate + NAD+ + H2O <=> Glutarate + NADH + H+ (R02401, EC 1.2.1.20). Catalysed by succinate-semialdehyde dehydrogenase / glutarate-semialdehyde dehydrogenase: C1N69_02820, C1N69_20615.
(6) Glutarate + 2-Oxoglutarate <=> (S)-2-Hydroxyglutarate + Succinate. Reaction R12216. No gene is listed for this step.
(7) (S)-2-Hydroxyglutarate <=> 2-Oxoglutarate. Reaction R12217. No gene is listed for this step.

[Reaction sequence 96 (genes listed for only part of it)]
(1) AMP <=> IMP. Reaction R00181. No gene is listed for this step.
(2) IMP <=> Inosine. IMP + H2O <=> Inosine + Orthophosphate (R01126, EC 3.1.3.5, 3.1.3.-). Catalysed by 5'-nucleotidase: C1N69_06225; 5'/3'-nucleotidase: C1N69_18190; 5'-nucleotidase / UDP-sugar diphosphatase: ushA (C1N69_05235); GMP/IMP 5'-nucleotidase: C1N69_21390.
(3) From the substrate of step 1: AMP <=> Adenosine. AMP + H2O <=> Adenosine + Orthophosphate (R00183, EC 3.1.3.5). Catalysed by 5'-nucleotidase: C1N69_06225; 5'/3'-nucleotidase: C1N69_18190; 5'-nucleotidase / UDP-sugar diphosphatase: ushA.
(4) Adenosine <=> Inosine. Adenosine + H2O <=> Inosine + Ammonia (R01560, EC 3.5.4.4). Catalysed by adenosine deaminase: C1N69_09935; purine-nucleoside/S-methyl-5'-thioadenosine phosphorylase / adenosine deaminase: C1N69_17185.
(5) Inosine <=> Hypoxanthine. Inosine + Orthophosphate <=> Hypoxanthine + alpha-D-Ribose 1-phosphate (R01863, EC 2.4.2.1). Catalysed by purine-nucleoside phosphorylase: deoD (C1N69_03085); purine-nucleoside/S-methyl-5'-thioadenosine phosphorylase / adenosine deaminase: C1N69_17185; purine/pyrimidine-nucleoside phosphorylase: C1N69_04715.
(6) Hypoxanthine <=> Xanthine. Reaction R01768 or R01769. No gene is listed for this step.
(7) Xanthine <=> Urate. Reaction R02103 or R02107. No gene is listed for this step.

[Reaction sequence 97 (genes listed for only part of it)]
(1) L-Glutamate <=> 4-Aminobutanoate. Reaction R00261. No gene is listed for this step.
(2) 4-Aminobutanoate <=> Succinate semialdehyde. 4-Aminobutanoate + 2-Oxoglutarate <=> Succinate semialdehyde + L-Glutamate (R01648, EC 2.6.1.19). Catalysed by 4-aminobutyrate aminotransferase: C1N69_01375.
(3) Succinate semialdehyde <=> Succinate. Succinate semialdehyde + NAD+ + H2O <=> Succinate + NADH + H+ (R00713, EC 1.2.1.16, 1.2.1.24). Catalysed by succinate-semialdehyde dehydrogenase / glutarate-semialdehyde dehydrogenase: C1N69_02820, C1N69_20615; succinate-semialdehyde dehydrogenase: C1N69_11170. Alternatively: Succinate semialdehyde + NADP+ + H2O <=> Succinate + NADPH + H+ (R00714, EC 1.2.1.16, 1.2.1.79). Catalysed by succinate-semialdehyde dehydrogenase / glutarate-semialdehyde dehydrogenase: C1N69_02820, C1N69_20615; succinate-semialdehyde dehydrogenase: C1N69_11170.

[Reaction sequence 98 (genes listed for only part of it)]
(1) Tetrahydrofolate <=> 5,10-Methylenetetrahydrofolate. 5,10-Methylenetetrahydrofolate + Glycine + H2O <=> Tetrahydrofolate + L-Serine (R00945, EC 2.1.2.1). Catalysed by glycine hydroxymethyltransferase: C1N69_16960.
(2) 5,10-Methylenetetrahydrofolate <=> 5,10-Methenyltetrahydrofolate. 5,10-Methylenetetrahydrofolate + NADP+ <=> 5,10-Methenyltetrahydrofolate + NADPH (R01220, EC 1.5.1.5). Catalysed by methylenetetrahydrofolate dehydrogenase (NADP+) / methenyltetrahydrofolate cyclohydrolase: C1N69_05365.
(3) 5,10-Methenyltetrahydrofolate <=> 10-Formyltetrahydrofolate. 5,10-Methenyltetrahydrofolate + H2O <=> 10-Formyltetrahydrofolate + H+ (R01655, EC 3.5.4.9). Catalysed by methylenetetrahydrofolate dehydrogenase (NADP+) / methenyltetrahydrofolate cyclohydrolase: C1N69_05365.
(4) 10-Formyltetrahydrofolate <=> Tetrahydrofolate. Reaction R00943. No gene is listed for this step.

[Reaction sequence 99 (genes listed for only part of it)]
(1) Pyruvate <=> (R)-2-Methylmalate. Reaction R07399. No gene is listed for this step.
(2) (R)-2-Methylmalate <=> 2-Methylmaleate. (R)-2-Methylmalate <=> 2-Methylmaleate + H2O (R03896, EC 4.2.1.35). Catalysed by 3-isopropylmalate/(R)-2-methylmalate dehydratase large subunit: leuC; 3-isopropylmalate/(R)-2-methylmalate dehydratase small subunit: leuD.
(3) 2-Methylmaleate <=> D-erythro-3-Methylmalate. 2-Methylmaleate + H2O <=> D-erythro-3-Methylmalate (R03898, EC 4.2.1.35). Catalysed by 3-isopropylmalate/(R)-2-methylmalate dehydratase large subunit: leuC; 3-isopropylmalate/(R)-2-methylmalate dehydratase small subunit: leuD.
(4) D-erythro-3-Methylmalate <=> 2-Oxobutanoate. 2-Oxobutanoate + CO2 + NADH + H+ <=> D-erythro-3-Methylmalate + NAD+ (R00994, EC 1.1.1.85). Catalysed by 3-isopropylmalate dehydrogenase: leuB.

[Reaction sequence 100 (genes listed for only part of it)]
(1) GMP <=> Guanosine. GMP + H2O <=> Guanosine + Orthophosphate (R01227, EC 3.1.3.5, 3.1.3.-). Catalysed by 5'-nucleotidase: C1N69_06225; 5'/3'-nucleotidase: C1N69_18190; 5'-nucleotidase / UDP-sugar diphosphatase: ushA; GMP/IMP 5'-nucleotidase: C1N69_21390.
(2) Guanosine <=> Guanine. Guanosine + Orthophosphate <=> Guanine + alpha-D-Ribose 1-phosphate (R02147, EC 2.4.2.1). Catalysed by purine-nucleoside phosphorylase: deoD; purine-nucleoside/S-methyl-5'-thioadenosine phosphorylase / adenosine deaminase: C1N69_17185; purine/pyrimidine-nucleoside phosphorylase: C1N69_04715.
(3) Guanine <=> Xanthine. Guanine + H2O <=> Xanthine + Ammonia (R01676, EC 3.5.4.3). Catalysed by guanine deaminase: guaD (C1N69_08070).
(4) Xanthine <=> Urate. Reaction R02103 or R02107. No gene is listed for this step.

[Reaction sequence 101 (genes listed for only part of it)]
(1) Sedoheptulose 7-phosphate <=> D-glycero-alpha-D-manno-Heptose 7-phosphate (R09769, EC 5.3.1.28). Catalysed by D-sedoheptulose 7-phosphate isomerase: C1N69_04380.
(2) D-glycero-alpha-D-manno-Heptose 7-phosphate <=> D-glycero-alpha-D-manno-Heptose 1,7-bisphosphate. Reaction R09770. No gene is listed for this step.
(3) D-glycero-alpha-D-manno-Heptose 1,7-bisphosphate <=> D-glycero-alpha-D-manno-Heptose 1-phosphate. D-glycero-alpha-D-manno-Heptose 1,7-bisphosphate + H2O <=> D-glycero-alpha-D-manno-Heptose 1-phosphate + Orthophosphate (R09771, EC 3.1.3.83). Catalysed by D-glycero-D-manno-heptose 1,7-bisphosphate phosphatase: C1N69_04095.
(4) D-glycero-alpha-D-manno-Heptose 1-phosphate <=> GDP-D-glycero-alpha-D-manno-heptose. Reaction R09772. No gene is listed for this step.

[Further reactions]
  3-Hydroxypropionyl-CoA <=> Propenoyl-CoA. 3-Hydroxypropionyl-CoA <=> Propenoyl-CoA + H2O (R03045, EC 4.2.1.17). Catalysed by enoyl-CoA hydratase: C1N69_10545; 3-hydroxyacyl-CoA dehydrogenase / enoyl-CoA hydratase / 3-hydroxybutyryl-CoA epimerase: fadJ; 3-hydroxyacyl-CoA dehydrogenase / enoyl-CoA hydratase / 3-hydroxybutyryl-CoA epimerase / enoyl-CoA isomerase: fadB.
  Propenoyl-CoA <=> Propanoyl-CoA. Propanoyl-CoA + NADP+ <=> Propenoyl-CoA + NADPH + H+ (R00919, EC 1.3.1.-). Catalysed by acrylyl-CoA reductase (NADPH): C1N69_20690.
  2-Hydroxymuconate <=> gamma-Oxalocrotonate (R03966, EC 5.3.2.6). Catalysed by 4-oxalocrotonate tautomerase: C1N69_11840, pptA (C1N69_11865).
  Acetaldehyde <=> Acetyl-CoA. Acetaldehyde + CoA + NAD+ <=> Acetyl-CoA + NADH + H+ (R00228, EC 1.2.1.10). Catalysed by acetaldehyde dehydrogenase / alcohol dehydrogenase: C1N69_12690.
  2-Hydroxy-5-methyl-cis,cis-muconate <=> 2-Oxo-5-methyl-cis-muconate (R05389, EC 5.3.2.6). Catalysed by 4-oxalocrotonate tautomerase: C1N69_11840, pptA.
  3-Oxo-OPC8-CoA <=> OPC6-CoA. OPC6-CoA + Acetyl-CoA <=> CoA + 3-Oxo-OPC8-CoA (R07891, EC 2.3.1.16). Catalysed by acetyl-CoA acyltransferase: fadI, fadA.
  3-Oxo-OPC6-CoA <=> OPC4-CoA. OPC4-CoA + Acetyl-CoA <=> CoA + 3-Oxo-OPC6-CoA (R07895, EC 2.3.1.16). Catalysed by acetyl-CoA acyltransferase: fadI, fadA.
  3-Oxo-OPC4-CoA <=> (+)-7-Isojasmonic acid CoA. (+)-7-Isojasmonic acid CoA + Acetyl-CoA <=> CoA + 3-Oxo-OPC4-CoA (R07899, EC 2.3.1.16). Catalysed by acetyl-CoA acyltransferase: fadI, fadA.
  trans-Anhydromevalonate 5-phosphate <=> Isopentenyl phosphate. trans-Anhydromevalonate 5-phosphate <=> Isopentenyl phosphate + CO2 (R12895, EC 4.1.1.126). Catalysed by flavin prenyltransferase: C1N69_15995, C1N69_18165.
  L-Lysine <=> D-Lysine (R00460, EC 5.1.1.10). Catalysed by amino-acid racemase: C1N69_18595.
  L-2-Aminoadipate <=> 2-Oxoadipate. L-2-Aminoadipate + 2-Oxoglutarate <=> 2-Oxoadipate + L-Glutamate (R01939, EC 2.6.1.39). Catalysed by 2-aminoadipate transaminase: C1N69_17680.
  2-Oxoadipate <=> (R)-2-Hydroxyglutarate. 2-Oxoadipate + Oxygen <=> (R)-2-Hydroxyglutarate + CO2 (R13011, EC 1.13.11.93). Catalysed by 2-oxoadipate dioxygenase/decarboxylase: C1N69_10970.
  (R)-2-Hydroxyglutarate <=> 2-Oxoglutarate (R13036, EC 1.1.-.-). Catalysed by (R)-2-hydroxyglutarate dehydrogenase: C1N69_09460.
  Hydroxypyruvate <=> D-Glycerate. D-Glycerate + NAD+ <=> Hydroxypyruvate + NADH + H+ (R01388, EC 1.1.1.81). Catalysed by glyoxylate/hydroxypyruvate/2-ketogluconate reductase: C1N69_00885; glyoxylate/hydroxypyruvate reductase: C1N69_08410.
  D-Glycerate <=> 2-Phospho-D-glycerate. D-Glycerate + ATP <=> 2-Phospho-D-glycerate + ADP (R08572, EC 2.7.1.165). Catalysed by glycerate 2-kinase: C1N69_18325.
  2-Phosphoglycolate <=> Glycolate. 2-Phosphoglycolate + H2O <=> Glycolate + Orthophosphate (R01334, EC 3.1.3.18). Catalysed by phosphoglycolate phosphatase: C1N69_21310.
  Glyoxylate + L-Glutamate <=> 2-Oxoglutarate + Glycine. Glycine + 2-Oxoglutarate <=> Glyoxylate + L-Glutamate (R00372, EC 2.6.1.-). Catalysed by 2-aminoadipate transaminase: C1N69_17680.
  Glyoxylate <=> Glycine. L-Alanine + Glyoxylate <=> Pyruvate + Glycine (R00369, EC 2.6.1.-). Catalysed by 2-aminoadipate transaminase: C1N69_17680.
  Hydroxypyruvate <=> D-Glycerate. D-Glycerate + NADP+ <=> Hydroxypyruvate + NADPH + H+ (R01392, EC 1.1.1.79, 1.1.1.81). Catalysed by glyoxylate/hydroxypyruvate/2-ketogluconate reductase: C1N69_00885; glyoxylate/hydroxypyruvate reductase: C1N69_08410.
  Uridine <=> alpha-D-Ribose 1-phosphate. Uridine + Orthophosphate <=> Uracil + alpha-D-Ribose 1-phosphate (R01876, EC 2.4.2.2, 2.4.2.3). Catalysed by uridine phosphorylase: C1N69_22015; purine/pyrimidine-nucleoside phosphorylase: C1N69_04715.
  D-Xylulose <=> D-Xylulose 5-phosphate. ATP + D-Xylulose <=> ADP + D-Xylulose 5-phosphate (R01639, EC 2.7.1.17). Catalysed by xylulokinase: C1N69_00830.
  Coproporphyrin III <=> Fe-coproporphyrin III. Fe-coproporphyrin III + 2 H+ <=> Coproporphyrin III + Fe2+ (R11329, EC 4.99.1.9). Catalysed by protoporphyrin/coproporphyrin ferrochelatase: C1N69_05215.
  L-Leucine <=> 4-Methyl-2-oxopentanoate. L-Leucine + 2-Oxoglutarate <=> 4-Methyl-2-oxopentanoate + L-Glutamate (R01090, EC 2.6.1.42). Catalysed by branched-chain amino acid aminotransferase: C1N69_22290.
  Oxaloacetate <=> L-Aspartate. L-Aspartate + 2-Oxoglutarate <=> Oxaloacetate + L-Glutamate (R00355, EC 2.6.1.1). Catalysed by aspartate aminotransferase: C1N69_07595.
  Pyruvate <=> L-Alanine. L-Alanine + 2-Oxoglutarate <=> Pyruvate + L-Glutamate (R00258, EC 2.6.1.2). Catalysed by alanine-synthesizing transaminase: C1N69_15865.
  N-Acetyl-L-citrulline <=> L-Citrulline. N-Acetyl-L-citrulline + H2O <=> Acetate + L-Citrulline (R09107, EC 3.5.1.16). Catalysed by acetylornithine deacetylase: C1N69_22420.
  Anthraniloyl-CoA <=> 2-Methylquinolin-4-ol. Anthraniloyl-CoA + 2 Malonyl-CoA <=> 2-Methylquinolin-4-ol + 3 CO2 + 3 CoA (R12049, EC 2.3.1.-). Catalysed by acyl carrier protein: C1N69_04250, C1N69_08715.
  Indoleglycerol phosphate <=> Indole. Indoleglycerol phosphate <=> Indole + D-Glyceraldehyde 3-phosphate (R02340, EC 4.2.1.20). Catalysed by tryptophan synthase alpha chain: C1N69_12585; tryptophan synthase beta chain: trpB.
  Acetate <=> Acetyl-CoA. ATP + Acetate + CoA <=> AMP + Diphosphate + Acetyl-CoA (R00235, EC 6.2.1.1). Catalysed by acetyl-CoA synthetase: acs (C1N69_01655).
  CO2 <=> Formate. CO2 + Hydrogen <=> Formate (R12754, EC 1.17.98.5). Catalysed by formate dehydrogenase (hydrogenase) / hydrogen-dependent carbon dioxide reductase: C1N69_01680, C1N69_09520.
  5,10-Methylenetetrahydrofolate <=> 5-Methyltetrahydrofolate. 5-Methyltetrahydrofolate + NAD+ <=> 5,10-Methylenetetrahydrofolate + NADH + H+ (R07168, EC 1.5.1.54). Catalysed by methylenetetrahydrofolate reductase (NADH): metF (C1N69_22450).
  Thiamin monophosphate <=> Thiamine. Thiamin monophosphate + H2O <=> Thiamine + Orthophosphate (R02135, EC 3.1.3.1, 3.1.3.100). Catalysed by alkaline phosphatase: C1N69_04675; ribosome biogenesis GTPase / thiamine phosphate phosphatase: C1N69_01995.
  2-trans,6-trans-Farnesal <=> Farnesoic acid. 2-trans,6-trans-Farnesal + NAD+ + H2O <=> Farnesoic acid + NADH + H+ (R08146, EC 1.2.1.3). Catalysed by aldehyde dehydrogenase (NAD+): C1N69_02760.
  3-Ureidopropionate <=> beta-Alanine. 3-Ureidopropionate + H2O <=> beta-Alanine + CO2 + Ammonia (R00905, EC 3.5.1.6). Catalysed by beta-ureidopropionase / N-carbamoyl-L-amino-acid hydrolase: C1N69_11720.
  (R)-3-Ureidoisobutyrate <=> (R)-3-Amino-2-methylpropanoate. (R)-3-Ureidoisobutyrate + H2O <=> (R)-3-Amino-2-methylpropanoate + CO2 + Ammonia (R04666, EC 3.5.1.6). Catalysed by beta-ureidopropionase / N-carbamoyl-L-amino-acid hydrolase: C1N69_11720.
  L-Threonine <=> 2-Oxobutanoate. L-Threonine <=> 2-Oxobutanoate + Ammonia (R00996, EC 4.3.1.19). Catalysed by threonine dehydratase: C1N69_20055, ilvA (C1N69_22280).
  (Gal)1 (GlcNAc)2 (S)1 <=> (Gal)1 (GlcNAc)1 (S)1. G13074 + H2O <=> G01391 + N-Acetyl-D-glucosamine (R07809, EC 3.2.1.52). Catalysed by hexosaminidase: C1N69_02505.
  (Gal)1 (GlcNAc)2 (S)2 <=> (Gal)1 (GlcNAc)1 (S)1. G13073 + H2O <=> G01391 + N-Acetyl-D-glucosamine 6-sulfate (R07810, EC 3.2.1.52). Catalysed by hexosaminidase: C1N69_02505.
  7,8-Dihydroneopterin 3'-triphosphate <=> 6-Pyruvoyltetrahydropterin. 7,8-Dihydroneopterin 3'-triphosphate <=> 6-Pyruvoyltetrahydropterin + Triphosphate (R04286, EC 4.2.3.12). Catalysed by 6-pyruvoyltetrahydropterin/6-carboxytetrahydropterin synthase: queD.
  Ammonia <=> L-Glutamine. ATP + L-Glutamate + Ammonia <=> ADP + Orthophosphate + L-Glutamine (R00253, EC 6.3.1.2). Catalysed by glutamine synthetase: glnA (C1N69_22730).
  (2R)-3-Sulfolactate <=> 3-Sulfopyruvate. (2R)-3-Sulfolactate + NAD+ <=> 3-Sulfopyruvate + NADH + H+ (R07136, EC 1.1.1.37). Catalysed by malate dehydrogenase: C1N69_20590.
  L-Aspartate 4-semialdehyde <=> L-2,4-Diaminobutanoate. L-Glutamate + L-Aspartate 4-semialdehyde <=> 2-Oxoglutarate + L-2,4-Diaminobutanoate (R06977, EC 2.6.1.76). Catalysed by diaminobutyrate-2-oxoglutarate transaminase: C1N69_15210.
  3-Oxopropanoate <=> Acetyl-CoA. 3-Oxopropanoate + CoA + NAD+ <=> Acetyl-CoA + CO2 + NADH + H+ (R00705, EC 1.2.1.18, 1.2.1.27). Catalysed by malonate-semialdehyde dehydrogenase (acetylating) / methylmalonate-semialdehyde dehydrogenase: mmsA (C1N69_16705).
  3-Oxopropanoate <=> Acetyl-CoA. 3-Oxopropanoate + CoA + NADP+ <=> Acetyl-CoA + CO2 + NADPH + H+ (R00706, EC 1.2.1.18). Catalysed by malonate-semialdehyde dehydrogenase (acetylating) / methylmalonate-semialdehyde dehydrogenase: mmsA.
  O-Phospho-L-homoserine <=> L-Threonine. O-Phospho-L-homoserine + H2O <=> L-Threonine + Orthophosphate (R01466, EC 4.2.3.1). Catalysed by threonine synthase: C1N69_03195.
  Reduced FMN <=> FMN. Reduced FMN + NAD+ <=> FMN + NADH + H+ (R05705, EC 1.5.1.36, 1.5.1.41). Catalysed by flavin reductase (NADH): hpaC (C1N69_02855); NAD(P)H-flavin reductase: C1N69_21960.
  Acetoacetate <=> (R)-3-Hydroxybutanoate. (R)-3-Hydroxybutanoate + NAD+ <=> Acetoacetate + NADH + H+ (R01361, EC 1.1.1.30). Catalysed by 3-hydroxybutyrate dehydrogenase: C1N69_09365.
  1-Dephospho-KDO2-lipid A <=> 1-PEtN-KDO2-lipid A. Phosphatidylethanolamine + 1-Dephospho-KDO2-lipid A <=> Diacylglycerol + 1-PEtN-KDO2-lipid A (R12202, EC 2.7.8.43). Catalysed by lipid A ethanolaminephosphotransferase: C1N69_09795.
  L-Serine <=> Pyruvate. L-Serine <=> Pyruvate + Ammonia (R00220, EC 4.3.1.17, 4.3.1.19). Catalysed by L-serine dehydratase: C1N69_13540, C1N69_18390; threonine dehydratase: C1N69_20055, ilvA.
  3-Aminopropanal <=> beta-Alanine. 3-Aminopropanal + NAD+ + H2O <=> beta-Alanine + NADH + H+ (R00904, EC 1.2.1.3). Catalysed by aldehyde dehydrogenase (NAD+): C1N69_02760.
  8-Amino-7-(carboxyamino)nonanoate <=> Dethiobiotin. 8-Amino-7-(carboxyamino)nonanoate + ATP <=> Dethiobiotin + ADP + Orthophosphate (R12934, EC 6.3.3.3). Catalysed by dethiobiotin synthetase: C1N69_06665, C1N69_10225.
  Decaprenol phosphate + UDP-N-acetyl-D-glucosamine <=> GlcNAc-pyrophosphoryldecaprenol. UDP-N-acetyl-D-glucosamine + Decaprenol phosphate <=> UMP + GlcNAc-pyrophosphoryldecaprenol (R12075, EC 2.7.8.35). Catalysed by UDP-GlcNAc:undecaprenyl-phosphate/decaprenyl-phosphate GlcNAc-1-phosphate transferase: C1N69_22235.
  S-Adenosyl-L-methionine <=> S-Adenosyl-L-homocysteine. S-Adenosyl-L-methionine + DNA cytosine <=> S-Adenosyl-L-homocysteine + 5-Methylcytosine in DNA (R04858, EC 2.1.1.37). Catalysed by DNA (cytosine-5)-methyltransferase 1: C1N69_14310.
  1D-myo-Inositol 3-phosphate <=> myo-Inositol. 1D-myo-Inositol 3-phosphate + H2O <=> myo-Inositol + Orthophosphate (R01187, EC 3.1.3.25). Catalysed by myo-inositol-1(or 4)-monophosphatase: C1N69_16930.
  Glycerone <=> Glycerone phosphate. ATP + Glycerone <=> ADP + Glycerone phosphate (R01011, EC 2.7.1.29). Catalysed by glycerone kinase: C1N69_20515.
  N4-Acetylaminobutanal <=> 4-Acetamidobutanoate. N4-Acetylaminobutanal + NAD+ + H2O <=> 4-Acetamidobutanoate + NADH + H+ (R05050, EC 1.2.1.3). Catalysed by aldehyde dehydrogenase (NAD+): C1N69_02760.
  Putrescine <=> gamma-L-Glutamylputrescine. ATP + L-Glutamate + Putrescine <=> ADP + Orthophosphate + gamma-L-Glutamylputrescine (R07414, EC 6.3.1.11). Catalysed by gamma-glutamylputrescine synthase: C1N69_15385.
  6-Phospho-D-gluconate <=> 2-Dehydro-3-deoxy-6-phospho-D-gluconate. 6-Phospho-D-gluconate <=> 2-Dehydro-3-deoxy-6-phospho-D-gluconate + H2O (R02036, EC 4.2.1.12). Catalysed by phosphogluconate dehydratase: edd (C1N69_13745).
  (S)-Malate <=> Pyruvate + CO2. (S)-Malate + NADP+ <=> Pyruvate + CO2 + NADPH + H+ (R00216, EC 1.1.1.40). Catalysed by malate dehydrogenase (oxaloacetate-decarboxylating)(NADP+): C1N69_16435.
  sn-Glycerol 3-phosphate <=> 1-Acyl-sn-glycerol 3-phosphate. sn-Glycerol 3-phosphate + Acyl-CoA <=> 1-Acyl-sn-glycerol 3-phosphate + CoA (R00851, EC 2.3.1.15). Catalysed by glycerol-3-phosphate O-acyltransferase: C1N69_01485.

The pathway described above: Metabolic pathways - Enterobacter sichuanensis
KEGG pathway esh01100
